C1M14 (sirno/niche_expansion_data): genome-scale metabolic model of an organism or community that the file does not name
File C1M14.xml in the GitHub repository sirno/niche_expansion_data.
Description: This model was built with CarveMe version 1.2.2

The model has 2130 reactions, 1450 metabolites and 949 genes. Metabolites by compartment: cytosol 974, periplasm 266, extracellular space 210.
The model file names no subsystems; reactions are grouped by the subsystem or pathway that their identifiers have in BiGG, VMH, KEGG or MetaCyc, so a group may be only a fragment of its pathway.

Subsystems (reactions, genes):
- Exchange and demand reactions: 206, 0
- Transport, Inner Membrane: 199, 81
- Glycerophospholipid metabolism: 192, 21
- Cofactor and Prosthetic Group Biosynthesis: 151, 138
- Cell Envelope Biosynthesis: 118, 45
- Alternate Carbon Metabolism: 107, 79
- Transport: 105, 68
- Nucleotide Salvage Pathway: 104, 73
- Transport, Outer Membrane Porin: 92, 4
- Membrane Lipid Metabolism: 63, 36
- Inorganic Ion Transport and Metabolism: 51, 41
- Transport, Outer Membrane: 43, 17
- Transport, extracellular: 43, 24
- Lipopolysaccharide Biosynthesis / Recycling: 43, 26
- Arginine and proline metabolism: 36, 38
- Oxidative Phosphorylation: 34, 54
- Murein Recycling: 30, 19
- Purine and Pyrimidine Biosynthesis: 23, 21
- Valine, leucine, and isoleucine metabolism: 20, 24
- Reactions with no subsystem: 20, 17
- Tyrosine, Tryptophan, and Phenylalanine Metabolism: 20, 20
- Glycolysis / Gluconeogenesis: 20, 28
- Folate Metabolism: 15, 16
- Fatty acid synthesis: 15, 5
- Methionine Metabolism: 14, 13
- Histidine metabolism: 14, 14
- PHAs Metabolism: 14, 1
- Threonine and Lysine Metabolism: 13, 18
- Pentose phosphate pathway: 13, 13
- Pyruvate metabolism: 12, 18
- Murein Biosynthesis: 12, 7
- Citric Acid Cycle: 12, 17
- Nitrogen metabolism: 12, 13
- Aromatic Compounds Degradation, Toluene Pathway: 11, 1
- Cysteine Metabolism: 11, 25
- Amino acids and related molecules: 10, 5
- Glycine and Serine Metabolism: 10, 14
- Membrane Metabolism: 10, 0
- Alanine and Aspartate Metabolism: 8, 12
- Tyrosine metabolism: 7, 4
- Aromatic Compounds Degradation, B Ketoadipate pathway: 7, 4
- Aromatic Compound degradation: 7, 4
- Carbohydrates and related molecules: 7, 2
- Fatty Acid Metabolism: 7, 6
- Glutamate metabolism: 7, 10
- Anaplerotic Reactions: 7, 9
- Lysine metabolism: 6, 6
- Amino Acid Metabolism: 5, 5
- Sulfur metabolism: 4, 4
- Methylglyoxal Metabolism: 4, 6
- Valine, leucine and isoleucine degradation: 4, 2
- NAD Metabolism: 4, 1
- Aromatic Acid Breakdown: 3, 2
- Fatty Acid Degradation: 3, 3
- Lipids: 3, 5
- Propanoate metabolism: 3, 3
- Butanoate metabolism: 3, 3
- Glycerolipid metabolism: 3, 4
- Starch and sucrose metabolism: 3, 2
- 4 hydroxyphenylacetate catabolism: 3, 1
- Nucleotides: 3, 3
- Purine metabolism: 3, 1
- Fatty acid activation: 3, 2
- Phosphate and sulfur: 3, 1
- Glycine, serine and threonine metabolism: 3, 3
- Mannan Metabolism: 3, 1
- Glucan Metabolism: 3, 1
- Glyoxylate and dicarboxylate metabolism: 3, 4
- Glycine, serine, alanine, and threonine metabolism: 3, 2
- Glyoxylate Metabolism: 3, 2
- Energy Metabolism: 3, 1
- Central Metabolism: 3, 3
- Vitamins and Cofactor Biosynthesis: 2, 2
- ATP-driven transport: 2, 3
- Alternate Carbon and Nitrogen source, Amines and Polyamines Metabolism: 2, 1
- Cellulose Metabolism: 2, 1
- Other Amino Acid Metabolism: 2, 4
- Putative Transporters: 2, 0
- Folate biosynthesis: 2, 2
- Pyrimidine catabolism: 2, 1
- Riboflavin metabolism: 2, 3
- Xylan Metabolism: 2, 1
- Biomass and maintenance functions: 2, 3
- Gluconeogenesis: 2, 1
- Respiration: 2, 2
- Benzoate degradation: 1, 0
- Urea cycle and metabolism of amino groups: 1, 1
- Coenzymes and prosthetic groups: 1, 0
- Purine metabolism (De novo): 1, 1
- IMP Biosynthesis: 1, 2
- Stickland Reaction: 1, 1
- Redox Metabolism: 1, 1
- Respiratory chain: 1, 0
- ROS Detoxification: 1, 1
- UTP/CTP de novo Synthesis: 1, 0
- Phenylacetyl-CoA pathway: 1, 1
- Tetrahydrobiopterin: 1, 1
- Fructose and mannose metabolism: 1, 0
- Iron uptake and metabolism: 1, 2
- Membrane bioenergetics: 1, 0
- Photosynthesis: 1, 0
- Glycolysis: 1, 1
- One carbon pool by folate: 1, 0
- Terpenoid backbone biosynthesis: 1, 2
- Citrate cycle (TCA cycle): 1, 1
- Fatty acid elongation: 1, 4
- Nucleotide Metabolism: 1, 1
- Polyprenyl Metabolism: 1, 1
- 1 2 Propanediol Catabolism: 1, 1
- Inositol Metabolism: 1, 1
- Wood Ljungadhl Pathway: 1, 0
- Other: 1, 0
- Nitrite metabolism: 1, 1
- Glutathione metabolism: 1, 2
- ORN transport: 1, 1
- TCA cycle: 1, 1
- Phenylalanine metabolism: 1, 3
- Homogentisate Pathway: 1, 1
- Calvin cycle/Pentose phosphate pathway: 1, 1
- Vitamin B6 metabolism: 1, 2
- Alternate Carbon source: 1, 0
- Carbon fixation: 1, 0
- PEP-dependent transporter: 1, 1
- Oxidoreduction of electron transfer metabolites: 1, 1
- Cofactor and Prosthetic Group Metabolism: 1, 3
- Tryptophan metabolism: 1, 1
- Nucleotides and nucleic acids: 1, 2

Biomass reaction Biomass reaction: 0.000215957 10-Formyltetrahydrofolate + 0.497466 L-Alanine + 0.000215957 S-Adenosyl-L-methionine + 0.286451 L-Arginine + 0.233442 L-Asparagine + 0.233442 L-Aspartate + 52.4155 ATP + 0.00504062 Calcium + 0.00504062 Chloride + 0.000557809 Coenzyme A + 9.68419e-05 Co2+ + 0.129292 CTP + 0.000686609 Cu2+ + 0.0886878 L-Cysteine + 0.0253397 DATP + 0.0261638 DCTP + 0.0261638 DGTP + 0.0253397 DTTP + 0.000215957 Flavin adenine dinucleotide oxidized + 0.00650293 Fe2+ + 0.00756142 Fe3+ + 0.254849 L-Glutamine + 0.254849 L-Glutamate + 0.59329 Glycine + 0.208303 GTP + 47.0666 H2O + 0.0917461 L-Histidine + 0.281354 L-Isoleucine + 0.189029 Potassium + 0.436303 L-Leucine + 0.332324 L-Lysine + 0.148832 L-Methionine + 0.00840103 Magnesium + 0.000215957 5,10-Methylenetetrahydrofolate + 0.000669178 Mn2+ + 9.68419e-05 Menaquinol 8 + 0.00177318 Nicotinamide adenine dinucleotide + 0.000432883 Nicotinamide adenine dinucleotide phosphate + 0.179414 L-Phenylalanine + 0.214074 L-Proline + 0.000215957 Pyridoxal 5'-phosphate + 0.000215957 Riboflavin + 0.208977 L-Serine + 0.004201 Sulfate + 0.000215957 5,6,7,8-Tetrahydrofolate + 0.000215957 Thiamine diphosphate + 0.245675 L-Threonine + 0.0550478 L-Tryptophan + 0.133541 L-Tyrosine + 0.0968419 Undecaprenyl-diphospho-N-acetylmuramoyl-(N-acetylglucosamine)-L-ala-D-glu-meso-2,6-diaminopimeloyl-D-ala-D-ala + 0.139553 UTP + 0.409798 L-Valine + 0.000330231 Zinc => 52.2462 ADP + 52.2462 H+ + 52.242 Phosphate + 0.749462 Diphosphate